One subsystem of CA2 (SystemsBioinformatics/pub-data), a genome-scale metabolic model of Pseudomonas putida KT2440: 30 reactions and 23 genes.
The model file names no subsystems; reactions are grouped by the subsystem or pathway that their identifiers have in BiGG, VMH, KEGG or MetaCyc, so a group may be only a fragment of its pathway.

1. Murein D,D-endopeptidase (murein3px4p) (periplasm)
   H2O + Two disacharide linked murein units, tripeptide crosslinked tetrapeptide (A2pm->D-ala) (middle of chain) -> Two linked disacharide tetrapeptide and tripeptide murein units (uncrosslinked, middle of chain)  (periplasm)
   Genes: PP_2098 or PP_3794
   Note: MetaNetX (MNX) Equation: MNXR69424

2. Murein lytic transglycosylase (murein4p3p) (periplasm)
   Two linked disacharide tetrapeptide and tripeptide murein units (uncrosslinked, middle of chain) -> N-Acetyl-D-glucosamine(anhydrous)N-Acetylmuramyl-tripeptide + N-Acetyl-D-glucosamine(anhydrous)N-Acetylmuramyl-tetrapeptide  (periplasm)
   Genes: PP_1036 or PP_2130 or PP_2287 or PP_3422 or PP_4145 or PP_4805 or PP_4971
   Note: MetaNetX (MNX) Equation: MNXR69465

3. GlcNAc-anhMurNAc tripeptide transport in via proton symport (periplasm)
   H+ [periplasm] + N-Acetyl-D-glucosamine(anhydrous)N-Acetylmuramyl-tripeptide [periplasm] -> H+ [cytosol] + N-Acetyl-D-glucosamine(anhydrous)N-Acetylmuramyl-tripeptide [cytosol]
   Genes: PP_1355
   Note: MetaNetX (MNX) Equation: MNXR68305

4. N-Acetyl-D-glucosamine(anhydrous)N-Acetylmuramyl-tripeptide amidase
   H2O + N-Acetyl-D-glucosamine(anhydrous)N-Acetylmuramyl-tripeptide -> L-alanine-D-glutamate-meso-2,6-diaminoheptanedioate + N-Acetyl-D-glucosamine(anhydrous)N-Acetylmuramic acid  (cytosol)
   Genes: PP_0789
   Note: MetaNetX (MNX) Equation: MNXR68303

5. UDP-N-acetylmuramate:L-alanyl-gamma-D-glutamyl-meso-diaminopimelate ligase
   ATP + L-alanine-D-glutamate-meso-2,6-diaminoheptanedioate + UDP-N-acetylmuramate -> ADP + Phosphate + H+ + UDP-N-acetylmuramoyl-L-alanyl-D-gamma-glutamyl-meso-2,6-diaminopimelate  (cytosol)
   Genes: PP_0547
   Note: MetaNetX (MNX) Equation: MNXR70050

6. N-Acetyl-D-glucosamine(anhydrous)N-Acetylmuramyl beta -1,4-N-acetylglucosaminidase
   H2O + N-Acetyl-D-glucosamine(anhydrous)N-Acetylmuramic acid -> N-Acetyl-D-glucosamine + 1,6-anhydrous-N-Acetylmuramate  (cytosol)
   Genes: PP_2145
   Note: MetaNetX (MNX) Equation: MNXR68310

7. N-acetylglucosamine kinase, EC 2.7.1.59
   ATP + N-Acetyl-D-glucosamine -> ADP + H+ + N-Acetyl-D-glucosamine 6-phosphate  (cytosol)
   Note: RHEA: 17417;17418;17419;17420
MetaNetX (MNX) Equation: MNXR81465
KEGG Reaction: R01201

8. 1,6-anhydrous-N-Acetylmuramate kinase
   ATP + H2O + 1,6-anhydrous-N-Acetylmuramate -> ADP + H+ + N-acetylmuramate 6-phosphate  (cytosol)
   Genes: PP_0434
   Note: MetaNetX (MNX) Equation: MNXR68364

9. N-Acetyl-D-glucosamine(anhydrous)N-Acetylmuramyl-tripeptide beta -1,4-N-acetylglucosaminidase
   H2O + N-Acetyl-D-glucosamine(anhydrous)N-Acetylmuramyl-tripeptide -> N-Acetyl-D-glucosamine + 1,6-anhydrous-N-Acetylmuramyl-tripeptide  (cytosol)
   Genes: PP_2145
   Note: MetaNetX (MNX) Equation: MNXR68304

10. Anhydrous-N-Acetylmuramyl-tripeptide amidase
   H2O + 1,6-anhydrous-N-Acetylmuramyl-tripeptide -> L-alanine-D-glutamate-meso-2,6-diaminoheptanedioate + 1,6-anhydrous-N-Acetylmuramate  (cytosol)
   Genes: PP_0789
   Note: MetaNetX (MNX) Equation: MNXR68346

11. N-Acetyl-D-glucosamine(anhydrous)N-Acetylmuramyl-tetrapeptide amidase (periplasm)
   H2O + N-Acetyl-D-glucosamine(anhydrous)N-Acetylmuramyl-tetrapeptide -> L-alanine-D-glutamate-meso-2,6-diaminoheptanedioate-D-alanine + N-Acetyl-D-glucosamine(anhydrous)N-Acetylmuramic acid  (periplasm)
   Genes: PP_4897
   Note: MetaNetX (MNX) Equation: MNXR68306

12. Tetrapeptide (LalaDgluMdapDala) transport via ABC system (periplasm)
   ATP [cytosol] + H2O [cytosol] + L-alanine-D-glutamate-meso-2,6-diaminoheptanedioate-D-alanine [periplasm] -> ADP [cytosol] + Phosphate [cytosol] + H+ [cytosol] + L-alanine-D-glutamate-meso-2,6-diaminoheptanedioate-D-alanine [cytosol]
   Note: MetaNetX (MNX) Equation: MNXR68218

13. Tetrapeptide L,D-carboxypeptidase
   H2O + L-alanine-D-glutamate-meso-2,6-diaminoheptanedioate-D-alanine -> L-alanine-D-glutamate-meso-2,6-diaminoheptanedioate + D-Alanine  (cytosol)
   Genes: PP_4799
   Note: MetaNetX (MNX) Equation: MNXR68217

14. UDP-N-acetylmuramate:L-alanyl-gamma-D-glutamyl-meso-diaminopimelate-D-alanine ligase
   ATP + L-alanine-D-glutamate-meso-2,6-diaminoheptanedioate-D-alanine + UDP-N-acetylmuramate -> ADP + Phosphate + H+ + UDP-N-acetylmuramoyl-L-alanyl-D-gamma-glutamyl-meso-2,6-diaminopimelate-D-alanine  (cytosol)
   Genes: PP_0547
   Note: MetaNetX (MNX) Equation: MNXR84392

15. UDP-N-acetylmuramoyl-L-alanyl-D-gamma-glutamyl-meso-2,6-diaminopimelate-D-alanine L,D-carboxypeptidase
   H2O + UDP-N-acetylmuramoyl-L-alanyl-D-gamma-glutamyl-meso-2,6-diaminopimelate-D-alanine -> D-Alanine + UDP-N-acetylmuramoyl-L-alanyl-D-gamma-glutamyl-meso-2,6-diaminopimelate  (cytosol)
   Genes: PP_4799
   Note: MetaNetX (MNX) Equation: MNXR84391

16. GlcNAc-anhMurNAc transport in via proton symport (periplasm)
   H+ [periplasm] + N-Acetyl-D-glucosamine(anhydrous)N-Acetylmuramic acid [periplasm] -> H+ [cytosol] + N-Acetyl-D-glucosamine(anhydrous)N-Acetylmuramic acid [cytosol]
   Genes: PP_1355
   Note: MetaNetX (MNX) Equation: MNXR559

17. GlcNAc-anhMurNAc tetrapeptide transport in via proton symport (periplasm)
   H+ [periplasm] + N-Acetyl-D-glucosamine(anhydrous)N-Acetylmuramyl-tetrapeptide [periplasm] -> H+ [cytosol] + N-Acetyl-D-glucosamine(anhydrous)N-Acetylmuramyl-tetrapeptide [cytosol]
   Genes: PP_1355
   Note: MetaNetX (MNX) Equation: MNXR68309

18. N-Acetyl-D-glucosamine(anhydrous)N-Acetylmuramyl-tetrapeptide amidase
   H2O + N-Acetyl-D-glucosamine(anhydrous)N-Acetylmuramyl-tetrapeptide -> L-alanine-D-glutamate-meso-2,6-diaminoheptanedioate-D-alanine + N-Acetyl-D-glucosamine(anhydrous)N-Acetylmuramic acid  (cytosol)
   Genes: PP_0789
   Note: MetaNetX (MNX) Equation: MNXR68306

19. N-Acetyl-D-glucosamine(anhydrous)N-Acetylmuramyl-tetrapeptide L,D-carboxypeptidase
   H2O + N-Acetyl-D-glucosamine(anhydrous)N-Acetylmuramyl-tetrapeptide -> D-Alanine + N-Acetyl-D-glucosamine(anhydrous)N-Acetylmuramyl-tripeptide  (cytosol)
   Genes: PP_4799
   Note: MetaNetX (MNX) Equation: MNXR68307

20. N-Acetyl-D-glucosamine(anhydrous)N-Acetylmuramyl-tetrapeptide beta -1,4-N-acetylglucosaminidase
   H2O + N-Acetyl-D-glucosamine(anhydrous)N-Acetylmuramyl-tetrapeptide -> N-Acetyl-D-glucosamine + 1,6-anhydrous-N-Acetylmuramyl-tetrapeptide  (cytosol)
   Genes: PP_2145
   Note: MetaNetX (MNX) Equation: MNXR81580

21. Anhydrous-N-Acetylmuramyl-tetrapeptide amidase
   H2O + 1,6-anhydrous-N-Acetylmuramyl-tetrapeptide -> L-alanine-D-glutamate-meso-2,6-diaminoheptanedioate-D-alanine + 1,6-anhydrous-N-Acetylmuramate  (cytosol)
   Genes: PP_0789
   Note: MetaNetX (MNX) Equation: MNXR81668

22. Anhydrous-N-Acetylmuramyl-tetrapeptide L,D-carboxypeptidase
   H2O + 1,6-anhydrous-N-Acetylmuramyl-tetrapeptide -> D-Alanine + 1,6-anhydrous-N-Acetylmuramyl-tripeptide  (cytosol)
   Genes: PP_4799
   Note: MetaNetX (MNX) Equation: MNXR81669

23. Murein D,D-endopeptidase (murein5px4p) (periplasm)
   H2O + Two disacharide linked murein units, pentapeptide crosslinked tetrapeptide (A2pm->D-ala) (middle of chain) -> Two linked disacharide pentapeptide and tetrapeptide murein units (uncrosslinked, middle of chain)  (periplasm)
   Genes: PP_2098 or PP_3794
   Note: MetaNetX (MNX) Equation: MNXR83293

24. Murein D,D-endopeptidase (murein4px4px4p) (periplasm)
   H2O + Three disacharide linked murein units (tetrapeptide crosslinked tetrapeptide (A2pm->D-ala) & tetrapeptide corsslinked tetrapeptide (A2pm->D-ala)) (middle of chain) -> Three disacharide linked murein units (tetrapeptide crosslinked tetrapeptide (A2pm->D-ala), one uncrosslinked tetrapaptide) (middle of chain)  (periplasm)
   Genes: PP_2098 or PP_3794
   Note: MetaNetX (MNX) Equation: MNXR69426

25. Murein lytic transglycosylase (murein4px4p4p) (periplasm)
   Three disacharide linked murein units (tetrapeptide crosslinked tetrapeptide (A2pm->D-ala), one uncrosslinked tetrapaptide) (middle of chain) -> N-Acetyl-D-glucosamine(anhydrous)N-Acetylmuramyl-tetrapeptide + Two disacharide linked murein units, tetrapeptide corsslinked tetrapeptide (A2pm->D-ala) (middle of chain)  (periplasm)
   Genes: PP_1036 or PP_2130 or PP_2287 or PP_3422 or PP_4145 or PP_4805 or PP_4971
   Note: MetaNetX (MNX) Equation: MNXR69467

26. Murein D,D-endopeptidase (murein4px4p) (periplasm)
   H2O + Two disacharide linked murein units, tetrapeptide corsslinked tetrapeptide (A2pm->D-ala) (middle of chain) -> Two linked disacharide tetrapeptide murein units (uncrosslinked, middle of chain)  (periplasm)
   Genes: PP_2098 or PP_3794
   Note: MetaNetX (MNX) Equation: MNXR69423

27. Murein lytic transglycosylase (murein4p4p) (periplasm)
   Two linked disacharide tetrapeptide murein units (uncrosslinked, middle of chain) -> 2 N-Acetyl-D-glucosamine(anhydrous)N-Acetylmuramyl-tetrapeptide  (periplasm)
   Genes: PP_1036 or PP_2130 or PP_2287 or PP_3422 or PP_4145 or PP_4805 or PP_4971
   Note: MetaNetX (MNX) Equation: MNXR69464

28. Murein L,D-endopeptidase (murein3px3p) (periplasm)
   H2O + Two disacharide linked murein units, tripeptide crosslinked tripeptide (A2pm->A2pm) (middle of chain) -> Two linked disacharide tripeptide murein units (uncrosslinked, middle of chain)  (periplasm)
   Genes: PP_0435 or PP_1026 or PP_1232 or PP_1908 or PP_5057 or PP_5112 or PP_5113
   Note: MetaNetX (MNX) Equation: MNXR69457

29. Murein lytic transglycosylase (murein3p3p) (periplasm)
   Two linked disacharide tripeptide murein units (uncrosslinked, middle of chain) -> 2 N-Acetyl-D-glucosamine(anhydrous)N-Acetylmuramyl-tripeptide  (periplasm)
   Genes: PP_1036 or PP_2130 or PP_2287 or PP_3422 or PP_4145 or PP_4805 or PP_4971
   Note: MetaNetX (MNX) Equation: MNXR69466

30. Murein L,D-endopeptidase (murein5px3p) (periplasm)
   H2O + Two disacharide linked murein units, pentapeptide corsslinked tripeptide (A2pm->A2pm) (middle of chain) -> Two linked disacharide pentapeptide and tripeptide murein units (uncrosslinked, middle of chain)  (periplasm)
   Genes: PP_0435 or PP_1026 or PP_1232 or PP_1908 or PP_5057 or PP_5112 or PP_5113
   Note: MetaNetX (MNX) Equation: MNXR3568

Genes: PP_4799, PP_0789, PP_2145, PP_1355, PP_4897, PP_0434, PP_2098, PP_3794, PP_0435, PP_1026, PP_1232, PP_1908, PP_5057, PP_5112, PP_5113, PP_1036, PP_2130, PP_2287, PP_3422, PP_4145, PP_4805, PP_4971, PP_0547

Subsystem: Murein Recycling